One subsystem of Lactobacillus ghanensis DSM 18630 (Tjmoutinho/Lactobacillus), a genome-scale metabolic model of Liquorilactobacillus ghanensis DSM 18630: 15 reactions and 19 genes.
The model file names no subsystems; reactions are grouped by the subsystem or pathway that their identifiers have in BiGG, VMH, KEGG or MetaCyc, so a group may be only a fragment of its pathway.

1. L-ribulose-5-phosphate 4-epimerase, EC 5.1.3.4
   L-ribulose-5-phosphate <-> D-Xylulose5-phosphate  (cytosol)
   Genes: 1423750_._3_._peg_._881

2. D-xylose aldose-ketose-isomerase, EC 5.3.1.5
   Xylose <-> D-Lyxulose  (cytosol)
   Genes: 1423750_._3_._peg_._353

3. UTP:alpha-D-glucose-1-phosphate uridylyltransferase, EC 2.7.7.9
   UTP + Glucose-1-phosphate <-> PPi + UDP-glucose  (cytosol)
   Genes: 1423750_._3_._peg_._515

4. UDP-glucose:NAD+ 6-oxidoreductase, EC 1.1.1.22
   H2O + 2 NAD + UDP-glucose <-> 2 NADH + 3 H+ + UDPglucuronate  (cytosol)
   Genes: 1423750_._3_._peg_._2147 or 1423750_._3_._peg_._2148 or 1423750_._3_._peg_._2149

5. D-Galacturonate aldose-ketose-isomerase, EC 5.3.1.12
   D-Galacturonate <-> D-Tagaturonate  (cytosol)
   Genes: 1423750_._3_._peg_._1167 or 1423750_._3_._peg_._1190

6. D-Altronate:NAD+ 3-oxidoreductase, EC 1.1.1.58
   NAD + D-Altronate <-> NADH + H+ + D-Tagaturonate  (cytosol)
   Genes: 1423750_._3_._peg_._1188

7. ATP:L-xylulose 1-phosphotransferase, EC 2.7.1.5
   ATP + L-Lyxulose <-> ADP + H+ + L-Xylulose 1-phosphate  (cytosol)
   Genes: 1423750_._3_._peg_._1124

8. L-xylulose 1-phosphate glycolaldehyde-lyase (glycerone-phosphate-forming), EC 4.1.2.19
   L-Xylulose 1-phosphate <-> Glycerone-phosphate + Glycolaldehyde  (cytosol)
   Genes: 1423750_._3_._peg_._1221

9. L-ribulose-5-phosphate 3-epimerase, EC 5.-.-.-, 5.1.3.1, 5.1.3.22
   L-ribulose-5-phosphate <-> L-Xylulose 5-phosphate  (cytosol)
   Genes: 1423750_._3_._peg_._489

10. D-Mannonate:NAD+ 5-oxidoreductase, EC 1.1.1.57
   NAD + D-Mannonate <-> NADH + H+ + D-Fructuronate  (cytosol)
   Genes: 1423750_._3_._peg_._1165

11. D-glucuronate aldose-ketose-isomerase, EC 5.3.1.12
   Glucuronate <-> D-Fructuronate  (cytosol)
   Genes: 1423750_._3_._peg_._1167 or 1423750_._3_._peg_._1190

12. L-Arabitol:NADP+ 1-oxidoreductase, EC 1.1.1.21
   NADP + L-Lyxitol <-> NADPH + H+ + L-Arabinose  (cytosol)
   Genes: 1423750_._3_._peg_._1501

13. L-Arabinose aldose-ketose-isomerase, EC 5.3.1.4
   L-Arabinose <-> L-Ribulose  (cytosol)
   Genes: 1423750_._3_._peg_._2012

14. D-mannonate hydro-lyase, EC 4.2.1.8
   D-Mannonate -> H2O + 2-keto-3-deoxygluconate  (cytosol)
   Genes: 1423750_._3_._peg_._1166

15. 2-Dehydro-3-deoxy-D-gluconate:NAD+ 5-oxidoreductase, EC 1.1.1.125, 1.1.1.127
   NAD + 2-keto-3-deoxygluconate <-> NADH + H+ + 2,5-Diketo-3-deoxy-D-gluconate  (cytosol)
   Genes: (1423750_._3_._peg_._1184 or 1423750_._3_._peg_._368 or 1423750_._3_._peg_._521) or (1423750_._3_._peg_._368 or 1423750_._3_._peg_._521)

Genes: 1423750_._3_._peg_._2147, 1423750_._3_._peg_._2148, 1423750_._3_._peg_._2149, 1423750_._3_._peg_._881, 1423750_._3_._peg_._2012, 1423750_._3_._peg_._353, 1423750_._3_._peg_._515, 1423750_._3_._peg_._1184, 1423750_._3_._peg_._368, 1423750_._3_._peg_._521, 1423750_._3_._peg_._1167, 1423750_._3_._peg_._1190, 1423750_._3_._peg_._1188, 1423750_._3_._peg_._1124, 1423750_._3_._peg_._489, 1423750_._3_._peg_._1165, 1423750_._3_._peg_._1501, 1423750_._3_._peg_._1166, 1423750_._3_._peg_._1221

Subsystem: Pentose and glucuronate interconversions